Valine, leucine and isoleucine biosynthesis in Corynebacterium ureicelerivorans
Subsystem of KBase model GCF_000747315.1, a genome-scale metabolic model of Corynebacterium ureicelerivorans. It holds 8 reactions and 6 genes.
The model file names no subsystems; reactions are grouped by the subsystem or pathway that their identifiers have in BiGG, VMH, KEGG or MetaCyc, so a group may be only a fragment of its pathway.

1. acetyl-CoA:3-methyl-2-oxobutanoate C-acetyltransferase (thioester-hydrolysing, carboxymethyl-forming), EC 2.3.3.13, 4.1.3.12
   H2O + Acetyl-CoA + 3-Methyl-2-oxobutanoate => CoA + H+ + 2-Isopropylmalate  (cytosol)
   Genes: CUREI_RS00595

2. 2-Isopropylmalate hydro-lyase, EC 4.2.1.33
   2-Isopropylmalate <=> H2O + 2-Isopropylmaleate  (cytosol)
   Genes: CUREI_RS05335 or CUREI_RS05330 or (CUREI_RS05335 and CUREI_RS05330)

3. 3-Isopropylmalate hydro-lyase, EC 4.2.1.33
   3-Isopropylmalate <=> H2O + 2-Isopropylmaleate  (cytosol)
   Genes: CUREI_RS05335 or CUREI_RS05330 or (CUREI_RS05330 and CUREI_RS05335)

4. (S)-2-Aceto-2-hydroxybutanoate:NADP+ oxidoreductase (isomerizing), EC 1.1.1.86, 5.4.99.3
   2-Aceto-2-hydroxybutanoate <=> (R)-3-Hydroxy-3-methyl-2-oxopentanoate  (cytosol)
   Genes: CUREI_RS05195

5. (R)-2,3-Dihydroxy-3-methylpentanoate:NADP+ oxidoreductase (isomerizing), EC 1.1.1.86
   NADP + 2,3-Dihydroxy-3-methylvalerate <=> NADPH + H+ + (R)-3-Hydroxy-3-methyl-2-oxopentanoate  (cytosol)
   Genes: CUREI_RS05195

6. 3-Isopropylmalate:NAD+ oxidoreductase, EC 1.1.1.85
   NAD + 3-Isopropylmalate <=> NADH + H+ + 2-isopropyl-3-oxosuccinate  (cytosol)
   Genes: CUREI_RS05225

7. (R)-2,3-Dihydroxy-3-methylpentanoate hydro-lyase, EC 4.2.1.9
   2,3-Dihydroxy-3-methylvalerate => H2O + 3MOP  (cytosol)
   Genes: CUREI_RS05175

8. (R)-2,3-Dihydroxy-3-methylbutanoate:NADP+ oxidoreductase (isomerizing), EC 1.1.1.86
   NADP + 2,3-Dihydroxy-isovalerate <=> NADPH + H+ + 2-Oxo-3-hydroxyisovalerate  (cytosol)
   Genes: CUREI_RS05195

Genes: CUREI_RS00595, CUREI_RS05195, CUREI_RS05335, CUREI_RS05330, CUREI_RS05225, CUREI_RS05175